Organism: Neisseria macacae ATCC 33926
Category: Metabolite Pathway / Metabolic
Propagated by homology from SMP0000958

## Description
The metabolism of starch and sucrose begins with D-fructose interacting with a D-glucose in a reversible reaction through a maltodextrin glucosidase resulting in a water molecule and a sucrose. D-fructose is phosphorylated through an ATP driven fructokinase resulting in the release of an ADP, a hydrogen ion and a Beta-D-fructofuranose 6-phosphate. This compound can also be introduced into the cytoplasm through either a mannose PTS permease or a hexose-6-phosphate:phosphate antiporter. The Beta-D-fructofuranose 6-phosphate is isomerized through a phosphoglucose isomerase resulting in a Beta-D-glucose 6-phosphate. This compound can also be incorporated by glucose PTS permease or a hexose-6-phosphate:phosphate antiporter. The beta-D-glucose 6 phosphate can also be produced by a D-glucose being phosphorylated by an ATP-driven glucokinase resulting in a ADP, a hydrogen ion and a Beta-D-glucose 6 phosphate. The beta-D-glucose can produce alpha-D-glucose-1-phosphate by two methods: 1.-Beta-D-glucose is isomerized into an alpha-D-Glucose 6-phosphate and then interacts in a reversible reaction through a phosphoglucomutase-1 resulting in a alpha-D-glucose-1-phosphate. 2.-Beta-D-glucose interacts with a putative beta-phosphoglucomutase resulting in a Beta-D-glucose 1-phosphate. Beta-D-glucose 1-phosphate can be incorporated into the cytoplasm through a glucose PTS permease. This compound is then isomerized into a Alpha-D-glucose-1-phosphate The beta-D-glucose can cycle back into a D-fructose by first interacting with D-fructose in a reversible reaction through a Polypeptide: predicted glucosyltransferase resulting in the release of a phosphate and a sucrose. The sucrose then interacts in a reversible reaction with a water molecule through a maltodextrin glucosidase resulting in a D-glucose and a D-fructose. Alpha-D-glucose-1-phosphate can produce glycogen in by two different sets of reactions: 1.-Alpha-D-glucose-1-phosphate interacts with a hydrogen ion and an ATP through a glucose-1-phosphate adenylyltransferase resulting in a pyrophosphate and an ADP-glucose. The ADP-glucose then interacts with an amylose through a glycogen synthase resulting in the release of an ADP and an Amylose. The amylose then interacts with 1,4-α-glucan branching enzyme resulting in glycogen 2.- Alpha-D-glucose-1-phosphate interacts with amylose through a maltodextrin phosphorylase resulting in a phosphate and a glycogen. Alpha-D-glucose-1-phosphate can also interacts with UDP-galactose through a galactose-1-phosphate uridylyltransferase resulting in a galactose 1-phosphate and a Uridine diphosphate glucose. The UDP-glucose then interacts with an alpha-D-glucose 6-phosphate through a trehalose-6-phosphate synthase resulting in a uridine 5'-diphosphate, a hydrogen ion and a Trehalose 6- phosphate. The latter compound can also be incorporated into the cytoplasm through a trehalose PTS permease. Trehalose interacts with a water molecule through a trehalose-6-phosphate phosphatase resulting in the release of a phosphate and an alpha,alpha-trehalose.The alpha,alpha-trehalose can also be obtained from glycogen being metabolized through a glycogen debranching enzyme resulting in a the alpha, alpha-trehalose. This compound ca then be hydrated through a cytoplasmic trehalase resulting in the release of an alpha-D-glucose and a beta-d-glucose. Alpha-D-glucose-1-phosphate can be metabolized to produce dTDP-Beta-L-rhamnose. This happens by Alpha-D-glucose-1-phosphate reacting with a dTTP and a hydrogen ion through a dTDP-glucose pyrophosphorylase resulting in the release of a pyrophosphate and a dTDP-alpha-D-glucose. This coumpound in turn reacts with a dTDP-glucose 4,6-dehydratase resulting in the release of a water molecule and a dTDP-4-dehydro-6-deoxy-alpha-D-glucopyranose. The latter compound reacts with a dTDP-4-dehydrorhamnose 3,5-epimerase resulting in the release of a dTDP-4-dehydro-beta-L-rhamnose. This compound in turn gets metabolized by a NADPH dependent dTDP-4-dehydrorhamnose reductase resulting in a release of a NADP and a dTDP-beta-L-rhamnose Glycogen is then metabolized by reacting with a phosphate through a glycogen phosphorylase resulting in a alpha-D-glucose-1-phosphate and a dextrin. The dextrin is then hydrated through a glycogen phosphorylase-limit dextrin α-1,6-glucohydrolase resulting in the release of a debranched limit dextrin and a maltotetraose. This compound can also be incorporated into the cytoplasm through a maltose ABC transporter. The maltotetraose interacts with a phosphate through a maltodextrin phosphorylase releasing a alpha-D-glucose-1-phosphate and a maltotriose. The maltotriose can also be incorporated through a maltose ABC transporter. The maltotriose can then interact with water through a maltodextrin glucosidase resulting in a D-glucose and a D-maltose. D-maltose can also be incorporated through a maltose ABC transporter The D-maltose can then interact with a maltotriose through a amylomaltase resulting in a maltotetraose and a D-glucose. The D-glucose is then phosphorylated through an ATP driven glucokinase resulting in a hydrogen ion, an ADP and a Beta-D-glucose 6-phosphate

Pathway: Starch and Sucrose Metabolism (SMP0448243)